psilocybin biosynthesis in an organism or community that the file does not name
Subsystem of metaCycRxns (SysBioChalmers/RAVEN), a genome-scale metabolic model of an organism or community that the file does not name. It holds 6 reactions.

reaction | equation | compartment | EC | gene rule | PMID
L-Tryptophan decarboxy-lyase | H+ + L-Tryptophan -> CO2 + Tryptamine | several | 4.1.1.105 | - | -
RXN-19089 | O2 + Red-NADPH-Hemoprotein-Reductases + Tryptamine -> 2-(4-hydroxy-1H-indol-3-yl)ethanaminium + Flavin + H2O | several | 1.14.99.59 | - | -
RXN-19090 | ATP + 2-(4-hydroxy-1H-indol-3-yl)ethanaminium -> ADP + 3-(2-azaniumylethyl)-1H-indol-4-yl phosphate + H+ | several | 2.7.1.222 | - | -
RXN-19091 | 3-(2-azaniumylethyl)-1H-indol-4-yl phosphate + S-Adenosyl-L-methionine -> S-Adenosyl-homocysteine + 3-[2-(methylazaniumyl)ethyl]-1H-indol-4-yl phosphate + H+ | several | - | - | -
RXN-19092 | 3-[2-(methylazaniumyl)ethyl]-1H-indol-4-yl phosphate + S-Adenosyl-L-methionine -> S-Adenosyl-homocysteine + Psilocybin + H+ | several | - | - | -
RXN-19124 | 4-hydroxy-L-tryptophan + H+ -> CO2 + 2-(4-hydroxy-1H-indol-3-yl)ethanaminium | several | 4.1.1.105 | - | -